One subsystem of bin_101 (hariszaf/microbetag), a genome-scale metabolic model of an organism or community that the file does not name: 3 reactions and 3 genes.
The model file names no subsystems; reactions are grouped by the subsystem or pathway that their identifiers have in BiGG, VMH, KEGG or MetaCyc, so a group may be only a fragment of its pathway.

1. Sedoheptulose 1,7-bisphosphate D-glyceraldehyde-3-phosphate-lyase, EC 4.1.2.-, 4.1.2.13
   Sedoheptulose 1,7-bisphosphate <-> D-Erythrose4-phosphate + Glycerone-phosphate  (cytosol)
   Genes: bin_101.peg.87

2. D-Fructose 6-phosphate:D-glyceraldehyde-3-phosphate glycolaldehyde transferase, EC 2.2.1.1
   D-fructose-6-phosphate + Glyceraldehyde3-phosphate <-> D-Xylulose5-phosphate + D-Erythrose4-phosphate  (cytosol)
   Genes: bin_101.peg.1154 or bin_101.peg.1153

3. D-fructose-6-phosphate D-erythrose-4-phosphate-lyase (adding phosphate, acetyl-phosphate-forming), EC 4.1.2.22
   6-O-phosphonato-beta-D-fructofuranose + Phosphate -> H2O + Acetylphosphate + D-Erythrose4-phosphate  (cytosol)

Genes: bin_101.peg.87, bin_101.peg.1154, bin_101.peg.1153

Subsystem: Carbon fixation in photosynthetic organisms